Fatty acid oxidation in Mus musculus
Subsystem of Published model iMM1415, a genome-scale metabolic model of Mus musculus. It holds 33 reactions and 7 genes.
The model file names no subsystems; reactions are grouped by the subsystem or pathway that their identifiers have in BiGG, VMH, KEGG or MetaCyc, so a group may be only a fragment of its pathway.

- Dodecanoyl-ACP (n-C12:0ACP) + H2O ⇌ ACP + Dodecanoate (n-C12:0) + H+ in the cytosol. FA120ACPH, encoded by Olah.
- H2O + Palmitoyl-ACP (n-C16:0ACP) ⇌ ACP + H+ + Hexadecanoate (n-C16:0) in the cytosol. FA160ACPH, encoded by Olah.
- H2O + Cis-hexadec-9-enoyl-[acyl-carrier protein] (n-C16:1) ⇌ ACP + H+ + Hexadecenoate (n-C16:1) in the cytosol. FA161ACPH, encoded by Olah.
- ATP C10H12N5O13P3 + Coenzyme A + Cervonic acid, C22:6 n-3 ⇌ AMP C10H12N5O7P + Cervonyl coenzyme A + Diphosphate in the cytosol. Fatty-acid--CoA ligase, encoded by Acsl1.
- Coenzyme A + 4,8 dimethylnonanoyl-CoA + H2O + Nicotinamide adenine dinucleotide → Acetyl-CoA + 2,6 dimethylheptanoyl-CoA + H+ + Nicotinamide adenine dinucleotide - reduced in the mitochondria. Beta oxidation of long chain fatty acid, encoded by Acadm.
- 6 Coenzyme A + 6 Flavin adenine dinucleotide oxidized + 6 H2O + 6 Nicotinamide adenine dinucleotide + Tetradecanoyl-CoA (n-C14:0CoA) → 7 Acetyl-CoA + 6 Flavin adenine dinucleotide reduced + 6 H+ + 6 Nicotinamide adenine dinucleotide - reduced in the mitochondria. Beta oxidation of long chain fatty acid, encoded by Acads or Acadm.
- 6 Coenzyme A + 6 Flavin adenine dinucleotide oxidized + 6 H2O + 6 Nicotinamide adenine dinucleotide + Pentadecanoyl Coenzyme A → 6 Acetyl-CoA + 6 Flavin adenine dinucleotide reduced + 6 H+ + 6 Nicotinamide adenine dinucleotide - reduced + Propanoyl-CoA in the mitochondria. Beta oxidation of long chain fatty acid (odd chain), encoded by Acads or Acadm.
- 4 Coenzyme A + 3 Flavin adenine dinucleotide oxidized + 4 H2O + Hexadecenoyl-CoA (n-C16:1CoA) + 4 Nicotinamide adenine dinucleotide → 4 Acetyl-CoA + 3 Flavin adenine dinucleotide reduced + 4 H+ + 4 Nicotinamide adenine dinucleotide - reduced + Octanoyl-CoA (n-C8:0CoA) in the mitochondria. Beta oxidation  fatty acid, encoded by Acads or Acadm.
- 3 Coenzyme A + 3 Flavin adenine dinucleotide oxidized + 3 H2O + 3 Nicotinamide adenine dinucleotide + Octanoyl-CoA (n-C8:0CoA) → 4 Acetyl-CoA + 3 Flavin adenine dinucleotide reduced + 3 H+ + 3 Nicotinamide adenine dinucleotide - reduced in the mitochondria. Beta oxidation of med/long chain fatty acid, encoded by Acads or Acadm.
- 7 Coenzyme A + 7 Flavin adenine dinucleotide oxidized + 7 H2O + Heptadecanoyl coa + 7 Nicotinamide adenine dinucleotide → 7 Acetyl-CoA + 7 Flavin adenine dinucleotide reduced + 7 H+ + 7 Nicotinamide adenine dinucleotide - reduced + Propanoyl-CoA in the mitochondria. Beta oxidation of long chain fatty acid (odd chain), encoded by Acadm.
- 5 Coenzyme A + 4 Flavin adenine dinucleotide oxidized + 5 H2O + 5 Nicotinamide adenine dinucleotide + Trans-Octadec-2-enoyl-CoA → 5 Acetyl-CoA + 4 Flavin adenine dinucleotide reduced + 5 H+ + 5 Nicotinamide adenine dinucleotide - reduced + Octanoyl-CoA (n-C8:0CoA) in the mitochondria. Beta oxidation  fatty acid, encoded by Acads or Acadm.
- 5 Coenzyme A + 4 Flavin adenine dinucleotide oxidized + 5 H2O + 5 Nicotinamide adenine dinucleotide + Vaccenyl coenzyme A → 5 Acetyl-CoA + 4 Flavin adenine dinucleotide reduced + 5 H+ + 5 Nicotinamide adenine dinucleotide - reduced + Octanoyl-CoA (n-C8:0CoA) in the mitochondria. Beta oxidation  fatty acid, encoded by Acads or Acadm.
- 5 Coenzyme A + 4 Flavin adenine dinucleotide oxidized + 5 H2O + 5 Nicotinamide adenine dinucleotide + Octadecenoyl-CoA (n-C18:1CoA) → 5 Acetyl-CoA + 4 Flavin adenine dinucleotide reduced + 5 H+ + 5 Nicotinamide adenine dinucleotide - reduced + Octanoyl-CoA (n-C8:0CoA) in the mitochondria. Beta oxidation  fatty acid, encoded by Acadm or Acads.
- 5 Coenzyme A + 3 Flavin adenine dinucleotide oxidized + 5 H2O + Linoleic coenzyme A + 5 Nicotinamide adenine dinucleotide → 5 Acetyl-CoA + 3 Flavin adenine dinucleotide reduced + 5 H+ + 5 Nicotinamide adenine dinucleotide - reduced + Octanoyl-CoA (n-C8:0CoA) in the mitochondria. Beta oxidation of fatty acid, encoded by Acadm or Acads.
- 5 Coenzyme A + 3 Flavin adenine dinucleotide oxidized + 5 H2O + Linoelaidyl coenzyme A + 5 Nicotinamide adenine dinucleotide → 5 Acetyl-CoA + 3 Flavin adenine dinucleotide reduced + 5 H+ + 5 Nicotinamide adenine dinucleotide - reduced + Octanoyl-CoA (n-C8:0CoA) in the mitochondria. Beta oxidation of fatty acid, encoded by Acadm or Acads.
- 5 Coenzyme A + 2 Flavin adenine dinucleotide oxidized + 5 H2O + Alpha-Linolenoyl-CoA + 5 Nicotinamide adenine dinucleotide → 5 Acetyl-CoA + 2 Flavin adenine dinucleotide reduced + 5 H+ + 5 Nicotinamide adenine dinucleotide - reduced + Octanoyl-CoA (n-C8:0CoA) in the mitochondria. Beta oxidation of fatty acid, encoded by Acadm or Acads.
- Arachidyl coenzyme A + Coenzyme A + Flavin adenine dinucleotide oxidized + H2O + Nicotinamide adenine dinucleotide → Acetyl-CoA + Flavin adenine dinucleotide reduced + H+ + Nicotinamide adenine dinucleotide - reduced + Stearoyl-CoA (n-C18:0CoA) in the mitochondria. Beta oxidation of long chain fatty acid, encoded by Acads or Acadm.
- Coenzyme A + Flavin adenine dinucleotide oxidized + H2O + Nicotinamide adenine dinucleotide + Stearoyl-CoA (n-C18:0CoA) → Acetyl-CoA + Flavin adenine dinucleotide reduced + H+ + Nicotinamide adenine dinucleotide - reduced + Palmitoyl-CoA (n-C16:0CoA) in the mitochondria. Beta oxidation of long chain fatty acid, encoded by Acadm or Acadm or Acads or Acads.
- 7 Coenzyme A + 7 Flavin adenine dinucleotide oxidized + 7 H2O + 7 Nicotinamide adenine dinucleotide + Palmitoyl-CoA (n-C16:0CoA) → 8 Acetyl-CoA + 7 Flavin adenine dinucleotide reduced + 7 H+ + 7 Nicotinamide adenine dinucleotide - reduced in the mitochondria. Beta oxidation of long chain fatty acid, encoded by Acadm or Acads.
- 4 Coenzyme A + 4 Flavin adenine dinucleotide oxidized + 4 H2O + 4 Nicotinamide adenine dinucleotide + Palmitoyl-CoA (n-C16:0CoA) → 4 Acetyl-CoA + 4 Flavin adenine dinucleotide reduced + 4 H+ + 4 Nicotinamide adenine dinucleotide - reduced + Octanoyl-CoA (n-C8:0CoA) in the mitochondria. Beta oxidation of long chain fatty acid, encoded by Acads or Acadm.
- Coenzyme A + Dihomo-gamma-linolenyl coenzyme A + Flavin adenine dinucleotide oxidized + H2O + Nicotinamide adenine dinucleotide → Acetyl-CoA + Flavin adenine dinucleotide reduced + H+ + Gamma-linolenoyl-CoA + Nicotinamide adenine dinucleotide - reduced in the mitochondria. Beta oxidation of fatty acid, encoded by Acads or Acadm.
- 5 Coenzyme A + 5 H2O + Gamma-linolenoyl-CoA + 5 Nicotinamide adenine dinucleotide + 2 O2 → 5 Acetyl-CoA + 2 Hydrogen peroxide + 5 H+ + 5 Nicotinamide adenine dinucleotide - reduced + Octanoyl-CoA (n-C8:0CoA) in the mitochondria. Beta oxidation of fatty acid, encoded by Acadm or Acads.
- Coenzyme A + Eicosatetranoyl coenzyme A + Flavin adenine dinucleotide oxidized + H2O + Nicotinamide adenine dinucleotide → Acetyl-CoA + Flavin adenine dinucleotide reduced + H+ + Nicotinamide adenine dinucleotide - reduced + Stearidonyl coenzyme A in the mitochondria. Beta oxidation  fatty acid, encoded by Acads or Acadm.
- 5 Coenzyme A + Flavin adenine dinucleotide oxidized + 5 H2O + 5 Nicotinamide adenine dinucleotide + Stearidonyl coenzyme A → 5 Acetyl-CoA + Flavin adenine dinucleotide reduced + 5 H+ + 5 Nicotinamide adenine dinucleotide - reduced + Octanoyl-CoA (n-C8:0CoA) in the mitochondria. Beta oxidation of fatty acid, encoded by Acadm or Acads.
- Adrenyl coenzyme A + Coenzyme A + Flavin adenine dinucleotide oxidized + H2O + Nicotinamide adenine dinucleotide → Acetyl-CoA + C20:4-CoA + Flavin adenine dinucleotide reduced + H+ + Nicotinamide adenine dinucleotide - reduced in the mitochondria. Beta oxidation of long chain fatty acid, encoded by Acadm or Acads.
- C20:4-CoA + 9 Coenzyme A + 5 Flavin adenine dinucleotide oxidized + 9 H2O + 9 Nicotinamide adenine dinucleotide → 10 Acetyl-CoA + 5 Flavin adenine dinucleotide reduced + 9 H+ + 9 Nicotinamide adenine dinucleotide - reduced in the mitochondria. Beta oxidation of long chain fatty acid, encoded by Acads or Acads or Acadm or Acadm.
- 2 Coenzyme A + Docosa-4,7,10,13,16-pentaenoyl coenzyme A + 2 H2O + 2 Nicotinamide adenine dinucleotide → 2 Acetyl-CoA + 2 H+ + Gamma-linolenoyl-CoA + 2 Nicotinamide adenine dinucleotide - reduced in the mitochondria. Beta oxidation of fatty acid, encoded by Acadm or Acads.
- Coenzyme A + Docosa-4,7,10,13,16-pentaenoyl coenzyme A + H2O + Nicotinamide adenine dinucleotide + O2 → Acetyl-CoA + Hydrogen peroxide + H+ + Nicotinamide adenine dinucleotide - reduced + Timnodonyl coenzyme A in the mitochondria. Beta oxidation of long chain fatty acid, encoded by Acads or Acadm.
- Coenzyme A + H2O + Nicotinamide adenine dinucleotide + Timnodonyl coenzyme A → Acetyl-CoA + H+ + Nicotinamide adenine dinucleotide - reduced + Stearidonyl coenzyme A in the mitochondria. Beta oxidation of fatty acid, encoded by Acadm or Acads.
- Cervonyl coenzyme A + 10 Coenzyme A + 4 Flavin adenine dinucleotide oxidized + 10 H2O + 10 Nicotinamide adenine dinucleotide → 11 Acetyl-CoA + 4 Flavin adenine dinucleotide reduced + 10 H+ + 10 Nicotinamide adenine dinucleotide - reduced in the mitochondria. Beta oxidation of long chain fatty acid, encoded by Acads or Acadm.
- Cervonyl coenzyme A + Coenzyme A + H2O + Nicotinamide adenine dinucleotide → Acetyl-CoA + H+ + Nicotinamide adenine dinucleotide - reduced + Timnodonyl coenzyme A in the mitochondria. Beta oxidation of long chain fatty acid, encoded by Acads or Acadm.
- Electron transfer flavoprotein oxidized + Flavin adenine dinucleotide reduced → Electron transfer flavoprotein reduced + Flavin adenine dinucleotide oxidized in the mitochondria. Electron transfer flavoprotein, encoded by (Etfb and Etfa) or (Etfb and Etfa).
- Electron transfer flavoprotein reduced + Ubiquinone-10 → Electron transfer flavoprotein oxidized + Ubiquinol-10 in the mitochondria. Electron transfer flavoprotein-ubiquinone oxidoreductase, encoded by Etfdh.